A KEGG organism pathway
Organism: Staphylococcus aureus RF122 (Prokaryotes > Bacteria > Bacilli > Staphylococcus)
The steps and any description are KEGG's general ones. This genome's genes are matched to them by orthology.

Reaction sequence 1:
1) L-Ornithine <=> L-Glutamate 5-semialdehyde. L-Ornithine + 2-Oxoglutarate <=> L-Glutamate 5-semialdehyde + L-Glutamate (R00667, EC 2.6.1.13). Catalysed by ornithine--oxo-acid transaminase: SAB0125c, rocD (SAB0824).
2) L-Glutamate 5-semialdehyde <=> (S)-1-Pyrroline-5-carboxylate. L-Glutamate 5-semialdehyde <=> (S)-1-Pyrroline-5-carboxylate + H2O (R03314). Non-enzymatic.
3) (S)-1-Pyrroline-5-carboxylate <=> L-Proline. L-Proline + NAD+ <=> (S)-1-Pyrroline-5-carboxylate + NADH + H+ (R01248, EC 1.5.1.2). Catalysed by pyrroline-5-carboxylate reductase: SAB1364. Alternatively: L-Proline + NADP+ <=> (S)-1-Pyrroline-5-carboxylate + NADPH + H+ (R01251, EC 1.5.1.2). Catalysed by pyrroline-5-carboxylate reductase: SAB1364.
4) L-Proline => (S)-1-Pyrroline-5-carboxylate. L-Proline + Quinone <=> (S)-1-Pyrroline-5-carboxylate + Hydroquinone (R01253, EC 1.5.5.2). Catalysed by proline dehydrogenase: SAB1624.

Further reactions:
* N4-Acetylaminobutanal => 4-Acetamidobutanoate. N4-Acetylaminobutanal + NAD+ + H2O <=> 4-Acetamidobutanoate + NADH + H+ (R05050, EC 1.2.1.3). Catalysed by aldehyde dehydrogenase (NAD+): aldA (SAB0108), SAB2006c.
* L-Glutamate 5-semialdehyde => L-Glutamate. L-Glutamate 5-semialdehyde + NADP+ + H2O <=> L-Glutamate + NADPH + H+ (R13148, EC 1.2.1.88). Catalysed by 1-pyrroline-5-carboxylate dehydrogenase: SAB2428c.
* L-Arginine => L-Ornithine. L-Arginine + H2O <=> L-Ornithine + Urea (R00551, EC 3.5.3.1). Catalysed by arginase: rocF (SAB2044c).
* N(omega)-Hydroxyarginine => Nitric oxide. 2 N(omega)-Hydroxyarginine + Reduced flavodoxin + 2 Oxygen <=> 2 L-Citrulline + 2 Nitric oxide + Oxidized flavodoxin + 2 H2O (R11713, EC 1.14.14.47). Catalysed by nitric-oxide synthase, bacterial: SAB1851.
* L-Arginine => N(omega)-Hydroxyarginine. 2 L-Arginine + 2 Reduced flavodoxin + 2 Oxygen <=> 2 N(omega)-Hydroxyarginine + 2 Oxidized flavodoxin + 2 H2O (R11712, EC 1.14.14.47). Catalysed by nitric-oxide synthase, bacterial: SAB1851.
* 4-Aminobutyraldehyde => 4-Aminobutanoate. 4-Aminobutyraldehyde + NADP+ + H2O <=> 4-Aminobutanoate + NADPH + H+ (R01986, EC 1.2.1.3). Catalysed by aldehyde dehydrogenase (NAD+): aldA, SAB2006c.
* 4-Aminobutyraldehyde => 4-Aminobutanoate. 4-Aminobutyraldehyde + NAD+ + H2O <=> 4-Aminobutanoate + NADH + H+ (R02549, EC 1.2.1.3). Catalysed by aldehyde dehydrogenase (NAD+): aldA, SAB2006c.
* L-Glutamate 5-semialdehyde => L-Glutamate. L-Glutamate 5-semialdehyde + NAD+ + H2O <=> L-Glutamate + NADH + H+ (R00245, EC 1.2.1.88). Catalysed by 1-pyrroline-5-carboxylate dehydrogenase: SAB2428c.
* (S)-1-Pyrroline-5-carboxylate => L-Glutamate. (S)-1-Pyrroline-5-carboxylate + NAD+ + 2 H2O <=> L-Glutamate + NADH + H+ (R00707, EC 1.2.1.88). Catalysed by 1-pyrroline-5-carboxylate dehydrogenase: SAB2428c.
* L-1-Pyrroline-3-hydroxy-5-carboxylate => Hydroxyproline. Hydroxyproline + NAD+ <=> L-1-Pyrroline-3-hydroxy-5-carboxylate + NADH + H+ (R03291, EC 1.5.1.2). Catalysed by pyrroline-5-carboxylate reductase: SAB1364.
* L-1-Pyrroline-3-hydroxy-5-carboxylate => Hydroxyproline. Hydroxyproline + NADP+ <=> L-1-Pyrroline-3-hydroxy-5-carboxylate + NADPH + H+ (R03293, EC 1.5.1.2). Catalysed by pyrroline-5-carboxylate reductase: SAB1364.
* L-4-Hydroxyglutamate semialdehyde => L-erythro-4-Hydroxyglutamate. L-erythro-4-Hydroxyglutamate + NADH + H+ <=> L-4-Hydroxyglutamate semialdehyde + NAD+ + H2O (R05051, EC 1.2.1.88). Catalysed by 1-pyrroline-5-carboxylate dehydrogenase: SAB2428c.
* L-erythro-4-Hydroxyglutamate => (4R)-4-Hydroxy-2-oxoglutarate. D-Aspartate + (4R)-4-Hydroxy-2-oxoglutarate <=> Oxaloacetate + L-erythro-4-Hydroxyglutamate (R05053, EC 2.6.1.21). Catalysed by D-alanine transaminase: dat (SAB1610c).
* L-1-Pyrroline-3-hydroxy-5-carboxylate => L-erythro-4-Hydroxyglutamate. L-1-Pyrroline-3-hydroxy-5-carboxylate + NAD+ + 2 H2O <=> L-erythro-4-Hydroxyglutamate + NADH + H+ (R04444, EC 1.2.1.88). Catalysed by 1-pyrroline-5-carboxylate dehydrogenase: SAB2428c.
* L-1-Pyrroline-3-hydroxy-5-carboxylate => L-erythro-4-Hydroxyglutamate. L-1-Pyrroline-3-hydroxy-5-carboxylate + NADP+ + 2 H2O <=> L-erythro-4-Hydroxyglutamate + NADPH + H+ (R04445, EC 1.2.1.88). Catalysed by 1-pyrroline-5-carboxylate dehydrogenase: SAB2428c.

Name of this pathway: Arginine and proline metabolism - Staphylococcus aureus RF122
KEGG pathway sab00330
Class: Metabolism > Amino acid metabolism

Modules complete in this genome:
* Proline degradation, proline => glutamate (M00970)
* Proline metabolism (M00972)
